One subsystem of 382_genome (pavan-kumar-s/community_modelling), a genome-scale metabolic model of an organism or community that the file does not name: 7 reactions and 3 genes.

reaction | equation | compartment | EC | gene rule | PMID
N-Acetylneuraminate pyruvate-lyase (N-acetyl-D-mannosamine-forming) | Neu5Ac <=> Pyruvate + N-Acetyl-D-mannosamine | cytosol | 4.1.3.3 | NODE_1_1911476_1910604 | -
N-Acetylneuraminate pyruvate-lyase (N-acetyl-D-mannosamine-forming) | 5-acetamido-3,5-dideoxy-D-glycero-alpha-D-galacto-non-2-ulopyranosonate <=> Pyruvate + N-Acetyl-D-mannosamine | cytosol | 4.1.3.3 | NODE_1_1911476_1910604 | -
N-Acetylneuraminate pyruvate-lyase (N-acetyl-D-mannosamine-forming) | 5-acetamido-3,5-dideoxy-D-glycero-beta-D-galacto-non-2-ulopyranosonate <=> Pyruvate + N-Acetyl-D-mannosamine | cytosol | 4.1.3.3 | NODE_1_1911476_1910604 | -
ATP:N-acyl-D-mannosamine 6-phosphotransferase | ATP + N-Acetyl-D-mannosamine => H+ + ADP + N-Acetylmannosamine 6-phosphate | cytosol | 2.7.1.60 | NODE_1_1908250_1907378 | -
N-Acetyl-D-glucosamine 6-phosphate 2-epimerase | N-Acetyl-D-glucosamine 6-phosphate <=> N-Acetylmannosamine 6-phosphate | cytosol | 5.1.3.9 | NODE_1_1908936_1908253 | -
ATP:N-acyl-D-mannosamine 6-phosphotransferase | ATP + N-Acyl-D-mannosamine <=> ADP + N-Acyl-D-mannosamine 6-phosphate | cytosol | 2.7.1.60 | NODE_1_1908250_1907378 | -
N-Acyl-D-glucosamine 6-phosphate 2-epimerase | N-Acyl-D-mannosamine 6-phosphate <=> N-Acyl-D-glucosamine 6-phosphate | cytosol | 5.1.3.9 | NODE_1_1908936_1908253 | -

Genes: NODE_1_1911476_1910604, NODE_1_1908936_1908253, NODE_1_1908250_1907378

Subsystem: N-acetylneuraminate and N-acetylmannosamine degradation I